Glutathione metabolism in Corynebacterium urealyticum DSM 7111
Subsystem of 1267754.3 (emmamglass/PATHGENN), a genome-scale metabolic model of Corynebacterium urealyticum DSM 7111. It holds 4 reactions and 6 genes.
The model file names no subsystems; reactions are grouped by the subsystem or pathway that their identifiers have in BiGG, VMH, KEGG or MetaCyc, so a group may be only a fragment of its pathway.
Gene identifiers with a prefix, such as cur:cu0425, appear to be sequence matches in KEGG and can belong to other species.

1. Isocitrate Dehydrogenase (Nadp+), EC 1.1.1.42
   NADP + Isocitrate => NADPH + CO2 + 2-Oxoglutarate  (cytosol)
   Genes: cur:cu0425

2. Cytosol Aminopeptidase, EC 3.4.11.1, 3.4.11.2, 3.4.11.23
   R-S-Cysteinylglycine + H2O <=> R-S-Alanine + Glycine  (cytosol)
   Genes: cur:cu0667 or cua:CU7111_1364 or cua:CU7111_1227

3. L-cysteinylglycine dipeptidase, EC 3.4.11.1, 3.4.11.2, 3.4.11.23
   Cys-Gly + H2O <=> Glycine + L-Cysteine  (cytosol)
   Genes: cur:cu0667 or cua:CU7111_1364 or cua:CU7111_1227

4. Gamma-Glutamylcysteine Synthetase, EC 6.3.2.2
   L-Glutamate + L-Cysteine + ATP => gamma-Glutamylcysteine + ADP + Phosphate + H+  (cytosol)
   Genes: rav:AAT18_12605 or cur:cu1720